One subsystem of BiGGr 562_28395, a genome-scale metabolic model of Escherichia coli (genome 562.28395): 72 reactions and 59 genes.
The model file names no subsystems; reactions are grouped by the subsystem or pathway that their identifiers have in BiGG, VMH, KEGG or MetaCyc, so a group may be only a fragment of its pathway.

reaction | equation | compartment | EC | gene rule | PMID
sedoheptulose 7-phosphate isomerase | sedoheptulose 7-phosphate(2-) → D-glycero-D-manno-heptose 7-phosphate(2-) | cytosol | 5.3.1.28 | FMGBINNB_00218 | -
D-glycero-D-manno-heptose 7-phosphate kinase | ATP(4-) + D-glycero-D-manno-heptose 7-phosphate(2-) → ADP(3-) + D-glycero-beta-D-manno-heptose 1,7-bisphosphate(4-) + hydron | cytosol | - | FMGBINNB_03049 | -
D-glycero-D-manno-heptose 1,7-bisphosphate phosphatase | D-glycero-beta-D-manno-heptose 1,7-bisphosphate(4-) + H2O → D-glycero-beta-D-manno-heptose 1-phosphate(2-) + phosphate | cytosol | - | FMGBINNB_00195 | -
D-glycero-D-manno-hepose 1-phosphate adenyltransferase | ATP(4-) + D-glycero-beta-D-manno-heptose 1-phosphate(2-) + hydron → ADP-D-glycero-beta-D-manno-heptose(2-) + diphosphate(3-) | cytosol | 2.7.7.70 | FMGBINNB_03049 | -
ADP-D-glycero-D-manno-heptose epimerase | ADP-D-glycero-beta-D-manno-heptose(2-) → ADP-L-glycero-beta-D-manno-heptose(2-) | cytosol | 5.1.3.20 | FMGBINNB_03619 | -
Heptosyltransferase IV (LPS core synthesis) | Glucosyl-glucosyl-galactosyl-glucosyl-inner core oligosaccharide lipid A + ADP-L-glycero-beta-D-manno-heptose(2-) → Core oligosaccharide lipid A + ADP(3-) + hydron | cytosol | - | FMGBINNB_03623 | -
Core oligosaccharide lipid A transport via ABC system (periplasm) | Core oligosaccharide lipid A [cytosol] + ATP(4-) [cytosol] + H2O [cytosol] → Core oligosaccharide lipid A [periplasm] + ADP(3-) [cytosol] + hydron [cytosol] + phosphate [cytosol] | several | - | FMGBINNB_00913 | -
O16 anitgen (x4) ligase (periplasm) | Core oligosaccharide lipid A + (O16 antigen)x4 undecaprenyl diphosphate → (O16 antigen)x4 core oligosaccharide lipid A + hydron + ditrans,polycis-undecaprenyl diphosphate(3-) | periplasm | - | FMGBINNB_03622 | -
O16 antigen (x4) core oligosaccharide lipid A transport via ABC system (periplasm to extracellular) | (O16 antigen)x4 core oligosaccharide lipid A [periplasm] + ATP(4-) [cytosol] + H2O [cytosol] → (O16 antigen)x4 core oligosaccharide lipid A [extracellular space] + ADP(3-) [cytosol] + hydron [cytosol] + phosphate [cytosol] | several | - | FMGBINNB_04267 and FMGBINNB_04266 and FMGBINNB_03191 and FMGBINNB_03193 and FMGBINNB_03192 and FMGBINNB_00051 and FMGBINNB_00642 | -
Lipid A core kinase (periplasm) | Core oligosaccharide lipid A + ditrans,polycis-undecaprenyl diphosphate(3-) → Core oligosaccharide lipid A diphosphate + ditrans,polycis-undecaprenyl phosphate(2-) | periplasm | - | FMGBINNB_02175 | -
Core oligosaccharide lipid A diphosphate transport via ABC system (periplasm to extracellular) | Core oligosaccharide lipid A diphosphate [periplasm] + ATP(4-) [cytosol] + H2O [cytosol] → Core oligosaccharide lipid A diphosphate [extracellular space] + ADP(3-) [cytosol] + hydron [cytosol] + phosphate [cytosol] | several | - | FMGBINNB_04267 and FMGBINNB_04266 and FMGBINNB_03191 and FMGBINNB_03193 and FMGBINNB_03192 and FMGBINNB_00051 and FMGBINNB_00642 | -
undecaprenyl phosphate transport (cytoplasm to periplasm) | ditrans,polycis-undecaprenyl phosphate(2-) [periplasm] → ditrans,polycis-undecaprenyl phosphate(2-) [cytosol] | several | - | - | -
Undecaprenyl phosphate-L-Ara4FN transferase | ditrans,polycis-undecaprenyl phosphate(2-) + UDP-4-deoxy-4-formamido-beta-L-arabinopyranose(2-) → Undecaprenyl phosphate-4-amino-4-formyl-L-arabinose + UDP(3-) | cytosol | - | FMGBINNB_02256 | -
Undecaprenyl phosphate-L-Ara4FN formylase | Undecaprenyl phosphate-4-amino-4-formyl-L-arabinose + H2O → Undecaprenyl phosphate-4-amino-4-deoxy-L-arabinose + formate | cytosol | - | FMGBINNB_02258 | -
Transport (cytoplasm to periplasm) | Undecaprenyl phosphate-4-amino-4-deoxy-L-arabinose [cytosol] → Undecaprenyl phosphate-4-amino-4-deoxy-L-arabinose [periplasm] | several | - | FMGBINNB_02261 and FMGBINNB_02260 | -
4-amino-4-deoxy-L-arabinotransferase (LPS lipid A modification, periplasmic face of membrane)) | Core oligosaccharide lipid A + Undecaprenyl phosphate-4-amino-4-deoxy-L-arabinose → 4-Amino-4-deoxy-L-arabinose modified core oligosaccharide lipid A + ditrans,polycis-undecaprenyl phosphate(2-) | periplasm | - | FMGBINNB_02259 | -
Arabinose modified core oligosaccharide lipid A transport via ABC system (periplasm to extracellular) | 4-Amino-4-deoxy-L-arabinose modified core oligosaccharide lipid A [periplasm] + ATP(4-) [cytosol] + H2O [cytosol] → 4-Amino-4-deoxy-L-arabinose modified core oligosaccharide lipid A [extracellular space] + ADP(3-) [cytosol] + hydron [cytosol] + phosphate [cytosol] | several | - | FMGBINNB_04267 and FMGBINNB_04266 and FMGBINNB_03191 and FMGBINNB_03193 and FMGBINNB_03192 and FMGBINNB_00051 and FMGBINNB_00642 | -
Enterobacterial common antigen (x4) O-antigen ligase (periplasm) | Core oligosaccharide lipid A + (enterobacterial common antigen)x4 undecaprenyl-diphosphate → (enterobacterial common antigen)x4 core oligosaccharide lipid A + hydron + ditrans,polycis-undecaprenyl diphosphate(3-) | periplasm | - | FMGBINNB_03622 | -
Enterobacterial common antigen (x4) core oligosaccharide lipid A transport via ABC system (periplasm to extracellular) | (enterobacterial common antigen)x4 core oligosaccharide lipid A [periplasm] + ATP(4-) [cytosol] + H2O [cytosol] → (enterobacterial common antigen)x4 core oligosaccharide lipid A [extracellular space] + ADP(3-) [cytosol] + hydron [cytosol] + phosphate [cytosol] | several | - | FMGBINNB_04267 and FMGBINNB_04266 and FMGBINNB_03191 and FMGBINNB_03193 and FMGBINNB_03192 and FMGBINNB_00051 and FMGBINNB_00642 | -
Core oligosaccharide lipid A transport via ABC system (periplasm to extracellular) | Core oligosaccharide lipid A [periplasm] + ATP(4-) [cytosol] + H2O [cytosol] → Core oligosaccharide lipid A [extracellular space] + ADP(3-) [cytosol] + hydron [cytosol] + phosphate [cytosol] | several | - | FMGBINNB_00642 and FMGBINNB_03192 and FMGBINNB_04267 and FMGBINNB_03193 and FMGBINNB_03191 and FMGBINNB_00051 and FMGBINNB_04266 | -
Core oligosaccharide lipid A:hexadecanoate transferase (n-C16:0) (extracellular membrane) | Core oligosaccharide lipid A + hydron + hexadecanoate → Hepta-acylated core oligosaccharide lipid A (E. coli) + H2O | extracellular space | - | FMGBINNB_00623 | -
heptosyltransferase I (LPS core synthesis) | ADP-L-glycero-beta-D-manno-heptose(2-) + (Kdo)2-lipid A(6-) (E. coli) → ADP(3-) + hydron + heptosyl-(KDO)2-lipid A(6-) | cytosol | 2.4 | FMGBINNB_03621 | -
Heptosyltransferase II (LPS core synthesis) | ADP-L-glycero-beta-D-manno-heptose(2-) + heptosyl-(KDO)2-lipid A(6-) → Heptosyl-heptosyl-kdo2-lipidA + ADP(3-) + hydron | cytosol | - | FMGBINNB_03620 | -
LPS heptose kinase I (LPS core synthesis) | Heptosyl-heptosyl-kdo2-lipidA + ATP(4-) → Phospho-heptosyl-heptosyl-kdo2-lipidA + ADP(3-) + hydron | cytosol | - | FMGBINNB_03630 | -
Heptosyltransferase III (LPS core synthesis) | Phospho-heptosyl-heptosyl-kdo2-lipidA + ADP-L-glycero-beta-D-manno-heptose(2-) → Heptosyl-phospho-heptosyl-heptosyl-kdo2-lipidA + ADP(3-) + hydron | cytosol | - | FMGBINNB_03632 | -
LPS heptose kinase II (LPS core synthesis) | Heptosyl-phospho-heptosyl-heptosyl-kdo2-lipidA + ATP(4-) → Phospho-heptosyl-phospho-heptosyl-heptosyl-kdo2-lipidA + ADP(3-) + hydron | cytosol | - | FMGBINNB_03625 | -
3-deoxy-D-manno-octulosonic acid transferase III (LPS core biosynthesis) | Phospho-heptosyl-phospho-heptosyl-heptosyl-kdo2-lipidA + CMP-3-deoxy-beta-D-manno-octulosonate(2-) → Kdo-phospho-heptosyl-phospho-heptosyl-heptosyl-kdo2-lipidA + cytidine 5'-monophosphate(2-) + hydron | cytosol | - | FMGBINNB_03624 | -
Rhamnosyltransferase I (LPS core biosynthesis) | Kdo-phospho-heptosyl-phospho-heptosyl-heptosyl-kdo2-lipidA + dTDP-6-deoxy-beta-L-mannose(2-) → Inner core oligosaccharide lipid A (E coli) + dTDP(3-) + hydron | cytosol | - | FMGBINNB_03629 | -
Glucosyltransferase I (LPS core synthesis) | Inner core oligosaccharide lipid A (E coli) + UDP-alpha-D-glucose(2-) → Glucosyl-inner core oligosaccharide lipid A + hydron + UDP(3-) | cytosol | - | FMGBINNB_03631 | -
Galactosyltransferase I (LPS core synthesis) | Glucosyl-inner core oligosaccharide lipid A + UDP-alpha-D-glucose(2-) → Galactosyl-glucosyl-inner core oligosaccharide lipid A + hydron + UDP(3-) | cytosol | - | FMGBINNB_03628 | -
Glucosyltransferase II (LPS core synthesis) | Galactosyl-glucosyl-inner core oligosaccharide lipid A + UDP-alpha-D-glucose(2-) → Glucosyl-galactosyl-glucosyl-inner core oligosaccharide lipid A + hydron + UDP(3-) | cytosol | - | FMGBINNB_03627 | -
Glucosyltransferase III (LPS core synthesis) | Glucosyl-galactosyl-glucosyl-inner core oligosaccharide lipid A + UDP-alpha-D-glucose(2-) → Glucosyl-glucosyl-galactosyl-glucosyl-inner core oligosaccharide lipid A + hydron + UDP(3-) | cytosol | - | FMGBINNB_03626 | -
3-deoxy -D-manno-octulosonic -acid 8-phosphate synthase | aldehydo-D-arabinose 5-phosphate(2-) + H2O + phosphonatoenolpyruvate → 3-deoxy-alpha-D-manno-2-octulosonate-8-phosphate(3-) + phosphate | cytosol | 2.5.1.55 | FMGBINNB_01210 | -
3-deoxy-manno-octulosonate-8-phosphatase | H2O + 3-deoxy-alpha-D-manno-2-octulosonate-8-phosphate(3-) → 3-deoxy-alpha-D-manno-oct-2-ulosonate + phosphate | cytosol | 3.1.3.45 | FMGBINNB_03190 | -
3-deoxy-manno-octulosonate cytidylyltransferase | CTP(4-) + 3-deoxy-alpha-D-manno-oct-2-ulosonate → CMP-3-deoxy-beta-D-manno-octulosonate(2-) + diphosphate(3-) | cytosol | 2.7.7.38 | FMGBINNB_00917 | -
3-deoxy-D-manno-octulosonic acid transferase | CMP-3-deoxy-beta-D-manno-octulosonate(2-) + lipid IVA(4-) → cytidine 5'-monophosphate(2-) + hydron + (KDO)-lipid IVA(5-) | cytosol | 2.4.99.12 | FMGBINNB_03633 | -
3-deoxy-D-manno-octulosonic acid transferase | CMP-3-deoxy-beta-D-manno-octulosonate(2-) + (KDO)-lipid IVA(5-) → cytidine 5'-monophosphate(2-) + hydron + (KDO)2-lipid IVA(6-) | cytosol | 2.4.99.13 | FMGBINNB_03633 | -
Endotoxin Synthesis (lauroyl transferase) | Dodecanoyl-ACP (n-C12:0ACP) + (KDO)2-lipid IVA(6-) → Acyl carrier protein + KDO(2)-lipid IV(A) with laurate | cytosol | - | FMGBINNB_01051 | -
UDP-N-acetylglucosamine acyltransferase | (R)-3-Hydroxytetradecanoyl-[acyl-carrier protein] + UDP-N-acetyl-alpha-D-glucosamine(2-) ⇌ Acyl carrier protein + UDP-3-O-[(3R)-3-hydroxytetradecanoyl]-N-acetylglucosamine(2-) | cytosol | - | FMGBINNB_01090 and FMGBINNB_00175 | -
UDP-3-O-acetylglucosamine deacetylase | H2O + UDP-3-O-[(3R)-3-hydroxytetradecanoyl]-N-acetylglucosamine(2-) → acetate + UDP-3-O-[(3R)-3-hydroxytetradecanoyl]-alpha-D-glucosamine(1-) | cytosol | 3.5.1.108 | FMGBINNB_00092 | -
UDP-3-O-(3-hydroxymyristoyl)glucosamine acyltransferase | (R)-3-Hydroxytetradecanoyl-[acyl-carrier protein] + UDP-3-O-[(3R)-3-hydroxytetradecanoyl]-alpha-D-glucosamine(1-) → Acyl carrier protein + UDP-2,3-bis(3-hydroxytetradecanoyl)glucosamine + hydron | cytosol | - | FMGBINNB_00173 | -
UDP-sugar hydrolase | UDP-2,3-bis(3-hydroxytetradecanoyl)glucosamine + H2O → 2 hydron + lipid X(2-) + uridine 5'-monophosphate(2-) | cytosol | - | FMGBINNB_00520 | -
Lipid A disaccaride synthase | UDP-2,3-bis(3-hydroxytetradecanoyl)glucosamine + lipid X(2-) → hydron + 2,3,2',3'-tetrakis(3-hydroxytetradecanoyl)-alpha-D-glucosaminyl-1,6-beta-D-glucosamine 1-phosphate(2-) + UDP(3-) | cytosol | - | FMGBINNB_00176 | -
Tetraacyldisaccharide 4'kinase | ATP(4-) + 2,3,2',3'-tetrakis(3-hydroxytetradecanoyl)-alpha-D-glucosaminyl-1,6-beta-D-glucosamine 1-phosphate(2-) → ADP(3-) + hydron + lipid IVA(4-) | cytosol | 2.7.1.130 | FMGBINNB_00914 | -
Endotoxin Synthesis (myristoyl transferase) | KDO(2)-lipid IV(A) with laurate + Myristoyl-ACP (n-C14:0ACP) → Acyl carrier protein + (Kdo)2-lipid A(6-) (E. coli) | cytosol | - | FMGBINNB_01858 | -
lipid A transport via ABC system (periplasm) | ATP(4-) [cytosol] + H2O [cytosol] + (Kdo)2-lipid A(6-) (E. coli) [cytosol] → ADP(3-) [cytosol] + hydron [cytosol] + (Kdo)2-lipid A(6-) (E. coli) [periplasm] + phosphate [cytosol] | several | - | FMGBINNB_00913 | -
Phosphoethanolamine transferase (c-C16:1) | Phosphatidylethanolamine (dihexadec-9enoyl, n-C16:1) + (Kdo)2-lipid A(6-) (E. coli) → 1,2-di-palmitoleoyl-2-sn-glycerol + Phosphoethanolamine KDO(2)-lipid (A) | periplasm | - | FMGBINNB_03542 | -
Phosphoethanolamine lipid A transport via ABC system (periplasm to extracellular) | Phosphoethanolamine KDO(2)-lipid (A) [periplasm] + ATP(4-) [cytosol] + H2O [cytosol] → Phosphoethanolamine KDO(2)-lipid (A) [extracellular space] + ADP(3-) [cytosol] + hydron [cytosol] + phosphate [cytosol] | several | - | FMGBINNB_04267 and FMGBINNB_04266 and FMGBINNB_03191 and FMGBINNB_03193 and FMGBINNB_03192 and FMGBINNB_00051 and FMGBINNB_00642 | -
lipid A transport via ABC system (periplasm to extracellular) | ATP(4-) [cytosol] + H2O [cytosol] + (Kdo)2-lipid A(6-) (E. coli) [periplasm] → ADP(3-) [cytosol] + hydron [cytosol] + (Kdo)2-lipid A(6-) (E. coli) [extracellular space] + phosphate [cytosol] | several | - | FMGBINNB_04267 and FMGBINNB_04266 and FMGBINNB_03191 and FMGBINNB_03193 and FMGBINNB_03192 and FMGBINNB_00051 and FMGBINNB_00642 | -
Lipid A:hexadecanoate transferase (n-C16:0) (extracellular membrane) | hydron + hexadecanoate + (Kdo)2-lipid A(6-) (E. coli) → Hepta-acylated KDO(2)-lipid (A) + H2O | extracellular space | - | FMGBINNB_00623 | -
Phosphoethanolamine transferase (c-C16:1) | Phosphatidylethanolamine (dioctadec-11-enoyl, n-C18:1) + (Kdo)2-lipid A(6-) (E. coli) → 1,2-di-[(11Z)-octadecenoyl]glycerol + Phosphoethanolamine KDO(2)-lipid (A) | periplasm | - | FMGBINNB_03542 | -
Endotoxin Synthesis (palmitoleoyl ACP) | Cis-hexadec-9-enoyl-[acyl-carrier protein] (n-C16:1) + (KDO)2-lipid IVA(6-) → Acyl carrier protein + KDO(2)-lipid IV(A) with palmitoleoyl | cytosol | - | FMGBINNB_02382 | -
Endotoxin Synthesis (myristoyl transferase) | KDO(2)-lipid IV(A) with palmitoleoyl + Myristoyl-ACP (n-C14:0ACP) → Acyl carrier protein + Cold adapted KDO(2)-lipid (A) | cytosol | - | FMGBINNB_01858 | -
Lipid (cold) A transport via ABC system (periplasm) | Cold adapted KDO(2)-lipid (A) [cytosol] + ATP(4-) [cytosol] + H2O [cytosol] → Cold adapted KDO(2)-lipid (A) [periplasm] + ADP(3-) [cytosol] + hydron [cytosol] + phosphate [cytosol] | several | - | FMGBINNB_00913 | -
Cold lipid A transport via ABC system (periplasm to extracellular) | Cold adapted KDO(2)-lipid (A) [periplasm] + ATP(4-) [cytosol] + H2O [cytosol] → Cold adapted KDO(2)-lipid (A) [extracellular space] + ADP(3-) [cytosol] + hydron [cytosol] + phosphate [cytosol] | several | - | FMGBINNB_04267 and FMGBINNB_04266 and FMGBINNB_03191 and FMGBINNB_03193 and FMGBINNB_03192 and FMGBINNB_00051 and FMGBINNB_00642 | -
enterobacterial common antigen transferase (flippase, cytoplasm to periplasm) | alpha-D-FucNAc4-(1->4)-beta-D-ManNAcA-(1->4)-D-GlcNAc-undecaprenyl diphosphate(3-) [cytosol] → alpha-D-FucNAc4-(1->4)-beta-D-ManNAcA-(1->4)-D-GlcNAc-undecaprenyl diphosphate(3-) [periplasm] | several | - | FMGBINNB_03791 | -
Enterobacterial common antigen polymerase (periplasm) | 2 alpha-D-FucNAc4-(1->4)-beta-D-ManNAcA-(1->4)-D-GlcNAc-undecaprenyl diphosphate(3-) → (enterobacterial common antigen)x2 undecaprenyl-diphosphate + hydron + ditrans,polycis-undecaprenyl diphosphate(3-) | periplasm | - | FMGBINNB_03784 and FMGBINNB_03793 | -
Enterobacterial common antigen polymerase (periplasm) | (enterobacterial common antigen)x2 undecaprenyl-diphosphate + alpha-D-FucNAc4-(1->4)-beta-D-ManNAcA-(1->4)-D-GlcNAc-undecaprenyl diphosphate(3-) → (enterobacterial common antigen)x3 undecaprenyl-diphosphate + hydron + ditrans,polycis-undecaprenyl diphosphate(3-) | periplasm | - | FMGBINNB_03784 and FMGBINNB_03793 | -
Enterobacterial common antigen polymerase (periplasm) | (enterobacterial common antigen)x3 undecaprenyl-diphosphate + alpha-D-FucNAc4-(1->4)-beta-D-ManNAcA-(1->4)-D-GlcNAc-undecaprenyl diphosphate(3-) → (enterobacterial common antigen)x4 undecaprenyl-diphosphate + hydron + ditrans,polycis-undecaprenyl diphosphate(3-) | periplasm | - | FMGBINNB_03784 and FMGBINNB_03793 | -
Rhamanosyl-N-acetylglucosamyl-undecaprenyl diphosphate O-acetyltransferase (LPS O16 antigen biosynthesis) | Rhamanosyl-N-acetylglucosamyl-undecaprenyl diphosphate + acetyl-CoA(4-) → O-acetyl-rhamanosyl-N-acetylglucosamyl-undecaprenyl diphosphate + coenzyme A(4-) | cytosol | - | FMGBINNB_02032 | -
Glucosyltransferase I (LPS O16 antigen biosynthesis) | O-acetyl-rhamanosyl-N-acetylglucosamyl-undecaprenyl diphosphate + UDP-alpha-D-glucose(2-) → Glucosyl-O-acetyl-rhamanosyl-N-acetylglucosamyl-undecaprenyl diphosphate + hydron + UDP(3-) | cytosol | - | FMGBINNB_02031 | -
Galactofuranosyltransferase (LPS O16 antigen biosynthesis) | Glucosyl-O-acetyl-rhamanosyl-N-acetylglucosamyl-undecaprenyl diphosphate + UDP-alpha-D-galactofuranose(2-) → Galactofuranosyl-glucosyl-O-acetyl-rhamanosyl-N-acetylglucosamyl-undecaprenyl diphosphate + hydron + UDP(3-) | cytosol | - | FMGBINNB_02033 | -
Glucosyltransferase II (LPS O16 antigen biosynthesis) | Galactofuranosyl-glucosyl-O-acetyl-rhamanosyl-N-acetylglucosamyl-undecaprenyl diphosphate + UDP-alpha-D-glucose(2-) → O16 antigen undecaprenyl diphosphate + hydron + UDP(3-) | cytosol | - | - | -
O16 antigen (flippase, cytoplasm to periplasm) | O16 antigen undecaprenyl diphosphate [cytosol] → O16 antigen undecaprenyl diphosphate [periplasm] | several | - | FMGBINNB_02036 | -
O16 antigen polymerase (periplasm) | (O16 antigen)x2 undecaprenyl diphosphate + O16 antigen undecaprenyl diphosphate → (O16 antigen)x3 undecaprenyl diphosphate + hydron + ditrans,polycis-undecaprenyl diphosphate(3-) | periplasm | - | FMGBINNB_02025 and FMGBINNB_02034 | -
O16 antigen polymerase (periplasm) | (O16 antigen)x3 undecaprenyl diphosphate + O16 antigen undecaprenyl diphosphate → (O16 antigen)x4 undecaprenyl diphosphate + hydron + ditrans,polycis-undecaprenyl diphosphate(3-) | periplasm | - | FMGBINNB_02025 and FMGBINNB_02034 | -
O16 antigen polymerase (periplasm) | 2 O16 antigen undecaprenyl diphosphate → (O16 antigen)x2 undecaprenyl diphosphate + hydron + ditrans,polycis-undecaprenyl diphosphate(3-) | periplasm | - | FMGBINNB_02025 and FMGBINNB_02034 | -
UDP-glucuronate C-4'' decarboxylase | NAD(1-) + UDP-alpha-D-glucuronate(3-) → CO2 + NADH(2-) + UDP-beta-L-threo-pentopyranos-4-ulose(2-) | cytosol | 1.1.1.305 | FMGBINNB_02257 | -
UDP-4''-ketopentose:UDP-4-amino-4-deoxy-L-arabinose aminotransferase | L-glutamate(1-) + UDP-beta-L-threo-pentopyranos-4-ulose(2-) ⇌ 2-oxoglutarate(2-) + UDP-4-amino-4-deoxy-beta-L-arabinopyranose(1-) | cytosol | 2.6.1.87 | FMGBINNB_02255 | -
UDP-L-Ara4N formyltransferase | (6R)-10-formyltetrahydrofolate(2-) + UDP-4-amino-4-deoxy-beta-L-arabinopyranose(1-) → hydron + (6S)-5,6,7,8-tetrahydrofolate(2-) + UDP-4-deoxy-4-formamido-beta-L-arabinopyranose(2-) | cytosol | 2.1.2.13 | FMGBINNB_02257 | -
KDO(2)-lipid IV A transport via ABC system (periplasm to extracellular) | ATP(4-) [cytosol] + H2O [cytosol] + (KDO)2-lipid IVA(6-) [periplasm] → ADP(3-) [cytosol] + hydron [cytosol] + (KDO)2-lipid IVA(6-) [extracellular space] + phosphate [cytosol] | several | - | FMGBINNB_04267 and FMGBINNB_04266 and FMGBINNB_03191 and FMGBINNB_03193 and FMGBINNB_03192 and FMGBINNB_00051 and FMGBINNB_00642 | -
3-hydroxybenzoyl-CoA thioesterase | 3-hydroxybenzoyl-CoA(4-) + H2O → 3-hydroxybenzoic acid + coenzyme A(4-) | cytosol | - | FMGBINNB_00597 | -

Genes: FMGBINNB_03633, FMGBINNB_00520, FMGBINNB_00176, FMGBINNB_00914, FMGBINNB_00917, FMGBINNB_01051, FMGBINNB_01858, FMGBINNB_02382, FMGBINNB_00195, FMGBINNB_00218, FMGBINNB_03619, FMGBINNB_03049, FMGBINNB_01210, FMGBINNB_03190, FMGBINNB_00173, FMGBINNB_00092, FMGBINNB_01090, FMGBINNB_00175, FMGBINNB_02031, FMGBINNB_02025, FMGBINNB_02034, FMGBINNB_03622, FMGBINNB_00623, FMGBINNB_03631, FMGBINNB_00913, FMGBINNB_03784, FMGBINNB_03793, FMGBINNB_03626, FMGBINNB_03623, FMGBINNB_02259, FMGBINNB_03791, FMGBINNB_02032, FMGBINNB_02033, FMGBINNB_02036, FMGBINNB_02257, FMGBINNB_02255, FMGBINNB_02256, FMGBINNB_02258, FMGBINNB_02261, FMGBINNB_02260, FMGBINNB_03621, FMGBINNB_03620, FMGBINNB_03624, FMGBINNB_03629, FMGBINNB_03628, FMGBINNB_03627, FMGBINNB_03630, FMGBINNB_03632, FMGBINNB_03625, FMGBINNB_03542, FMGBINNB_04267, FMGBINNB_04266, FMGBINNB_03191, FMGBINNB_03193, FMGBINNB_03192, FMGBINNB_00051, FMGBINNB_00642, FMGBINNB_02175, FMGBINNB_00597

Subsystem: Lipopolysaccharide Biosynthesis / Recycling